One subsystem of M_xanthus_V5_efflux_P_E_coli_1-3 (BondonMickael/M_xanthus-E_coli-Predation), a genome-scale metabolic model of an organism or community that the file does not name: 15 reactions and 15 genes.
The model file names no subsystems; reactions are grouped by the subsystem or pathway that their identifiers have in BiGG, VMH, KEGG or MetaCyc, so a group may be only a fragment of its pathway.

1. beta-D-Glucose:NAD+ 1-oxoreductase, EC 1.1.1.47, 1.1.1.118
   beta-D-Glucose + NAD ⇌ Gluconolactone + H+ + NADH  (cytosol)
   Genes: MXAN_0040 and MXAN_6169

2. beta-D-Glucose:NADP+ 1-oxoreductase, EC 1.1.1.47, 1.1.1.119
   beta-D-Glucose + NADP ⇌ Gluconolactone + H+ + NADPH  (cytosol)
   Genes: MXAN_0040 and MXAN_6169

3. D-glucose:NADP+ 1-oxidoreductase, EC 1.1.1.119, 1.1.1.360
   D-Glucose + NADP ⇌ Gluconolactone + H+ + NADPH  (cytosol)
   Genes: MXAN_0040 and MXAN_6169

4. ATP:D-ribose 5-phosphotransferase, EC 2.7.1.15
   ATP + D-Ribose → ADP + H+ + ribose-5-phosphate  (cytosol)
   Genes: MXAN_3720

5. D-ribose-5-phosphate aldose-ketose-isomerase [c], EC 5.3.1.6
   ribose-5-phosphate ⇌ D-Ribulose5-phosphate  (cytosol)
   Genes: MXAN_5489 or MXAN_4767 or MXAN_5489

6. D-Ribulose-5-phosphate 3-epimerase, EC 5.1.3.1
   D-Ribulose5-phosphate ⇌ D-Xylulose5-phosphate  (cytosol)
   Genes: MXAN_6297

7. Sedoheptulose-7-phosphate:D-glyceraldehyde-3-phosphate glycolaldehyde transferase [c], EC 2.2.1.1
   Glyceraldehyde3-phosphate + Sedoheptulose7-phosphate ⇌ ribose-5-phosphate + D-Xylulose5-phosphate  (cytosol)
   Genes: MXAN_7358

8. ATP:D-ribose-5-phosphate diphosphotransferase [c], EC 2.7.6.1
   ATP + ribose-5-phosphate ⇌ AMP + PRPP  (cytosol)
   Genes: MXAN_5075 and MXAN_7156

9. 6-Phospho-D-glucono-1,5-lactone lactonohydrolase, EC 3.1.1.31
   6-phospho-D-glucono-1-5-lactone + H2O → 6-Phospho-D-gluconate + H+  (cytosol)
   Genes: MXAN_0952 or MXAN_0952

10. 6-Phospho-D-gluconate:NADP+ 2-oxidoreductase (decarboxylating), EC 1.1.1.351, 1.1.1.44
   6-Phospho-D-gluconate + NADP → CO2 + NADPH + D-Ribulose5-phosphate  (cytosol)
   Genes: MXAN_0951

11. 2-deoxy-D-ribose-5-phosphate acetaldehyde-lyase (D-glyceraldehyde-3-phosphate-forming) [c], EC 4.1.2.4
   deoxyribose-5-phosphate ⇌ Acetaldehyde + Glyceraldehyde3-phosphate  (cytosol)
   Genes: MXAN_5719

12. sedoheptulose-7-phosphate:D-glyceraldehyde-3-phosphate glyceronetransferase [c], EC 2.2.1.2
   Glyceraldehyde3-phosphate + Sedoheptulose7-phosphate ⇌ D-Erythrose4-phosphate + D-fructose-6-phosphate  (cytosol)
   Genes: MXAN_5922

13. Deoxyribokinase, EC 2.7.1.15
   deoxyribose-5-phosphate + ADP + H+ ⇌ ATP + Thyminose  (cytosol)
   Genes: MXAN_3720

14. D-Gluconate:(acceptor) 2-oxidoreductase, EC 1.1.99.3
   FAD + GLCN + H+ ⇌ 2-Dehydro-D-gluconate + FADH2  (cytosol)
   Genes: MXAN_1341

15. ATP:D-Gluconate 6-phosphotransferase, EC 2.7.1.12
   ATP + GLCN → 6-Phospho-D-gluconate + ADP + H+  (cytosol)
   Genes: MXAN_0616

Subsystem: Pentose phosphate pathway